One subsystem of S5_Dataset_SDH_Coupling (fcentler/microbialSim), a genome-scale metabolic model of an organism or community that the file does not name: 12 reactions and 15 genes.

reaction | equation | compartment | EC | gene rule | PMID
chitobiose N-acetylglucosaminohydrolase | H2O + Chitobiose <-> 2 N-Acetyl-D-glucosamine | cytoplasm | 3.2.1.52 | Sfum_2523 | -
UDP-glucuronate 5'-epimerase | UDP-glucuronate <-> UDP-L-iduronate | cytoplasm | 5.1.3.12 | Sfum_0179 | -
D-Glucosamine 1-phosphate 1,6-phosphomutase; | alpha-D-Glucosamine 1-phosphate <-> D-Glucosamine 6-phosphate | cytoplasm | 5.4.2.10 | Sfum_2913 | -
D-glucosamine-6-phosphate aminohydrolase (ketol isomerizing); | H2O + D-Glucosamine 6-phosphate <-> NH3 + D-Fructose 6-phosphate | cytoplasm | 3.5.99.6 | Sfum_2912 | -
Acetyl-CoA:D-glucosamine-1-phosphate N-acetyltransferase | Acetyl-CoA + alpha-D-Glucosamine 1-phosphate <-> CoA + H+ + N-Acetyl-alpha-D-glucosamine 1-phosphate | cytoplasm | 2.3.1.157 | Sfum_3280 | -
UTP:N-acetyl-alpha-D-glucosamine-1-phosphate uridylyltransferase | UTP + N-Acetyl-alpha-D-glucosamine 1-phosphate <-> Diphosphate + UDP-N-acetyl-D-glucosamine | cytoplasm | 2.7.7.23 | Sfum_2914 | -
UDP-N-acetyl-D-glucosamine 2-epimerase | H2O + UDP-N-acetyl-D-glucosamine -> UDP + H+ + N-Acetyl-D-mannosamine | cytoplasm | 5.1.3.14 | Sfum_3330 | -
UDP-N-acetyl-D-glucosamine 4-epimerase | UDP-N-acetyl-D-glucosamine <-> UDP-N-acetyl-D-galactosamine | cytoplasm | 5.1.3.2, 5.1.3.7 | Sfum_0803 or Sfum_1718 or Sfum_3358 or Sfum_2190 | -
UDP-N-acetyl-D-glucosamine 2-epimerase | UDP-N-acetyl-D-glucosamine <-> UDP-N-acetyl-D-mannosamine | cytoplasm | 5.1.3.14 | Sfum_3330 | -
Phosphoenolpyruvate:UDP-N-acetyl-D-glucosamine 1-carboxyvinyl-transferase | UDP-N-acetyl-D-glucosamine + Phosphoenolpyruvate <-> Orthophosphate + UDP-N-acetyl-3-(1-carboxyvinyl)-D-glucosamine | cytoplasm | 2.5.1.7 | Sfum_1715 | -
UDP-N-acetylmuramate:NADP+ oxidoreductase | NADPH + H+ + UDP-N-acetyl-3-(1-carboxyvinyl)-D-glucosamine -> NADP+ + UDP-N-acetylmuramate | cytoplasm | 1.1.1.158 | Sfum_3471 | -
rxn07474 | L-Glutamate + UDP-L-Ara4O <-> 2-Oxoglutarate + UDP-L-Ara4N | cytoplasm | 2.6.1.87 | Sfum_0794 or Sfum_0972 | -

Subsystem: Amino sugar and nucleotide sugar metabolism